One subsystem of AGORA2 Enterococcus faecium 7330381 1, a genome-scale metabolic model of Enterococcus faecium 7330381 1, version 2.01: 5 reactions and 6 genes.

reaction | equation | compartment | EC | gene rule | PMID
hydroxymethylpyrimidine kinase (ATP) | 4-Amino-5-hydroxymethyl-2-methylpyrimidine + ATP => 4-Amino-2-methyl-5-phosphomethylpyrimidine + ADP + H+ | cytosol | 2.7.1.49 | SE5_RS11440 | -
phosphomethylpyrimidine kinase | 4-Amino-2-methyl-5-phosphomethylpyrimidine + ATP => 2-Methyl-4-amino-5-hydroxymethylpyrimidine diphosphate + ADP | cytosol | 2.7.4.7 | 1157419.3.1673_18.peg | -
tRNA uracil 4-sulfurtransferase | Adenylyl-[ThiS protein] + S-sulfanylcysteine-[IscS protein] + NADPH <=> AMP + HS-[IscS protein] + NADP+ + Thiocarboxy-[ThiS protein] | cytosol | - | 1157419.3.1403_15.peg | -
thiazole phosphate synthesis | ATP + L-cysteine + 1-deoxy-D-xylulose 5-phosphate + L-tyrosine => 4-Hydroxy-benzyl alcohol + 4-Methyl-5-(2-phosphoethyl)-thiazole + L-alanine + AMP + CO2 + H2O + H+ + Diphosphate | cytosol | - | unknown genes and (SE5_RS06725 or SE5_RS10020) and unknown gene | -
Thiamin Pyrophosphokinase (Ec 2.7.6.2) | ATP + Thiamin => AMP + H+ + Thiamine diphosphate | cytosol | 2.7.6.2 | SE5_RS09830 | -

Subsystem: Thiamine metabolism